One subsystem of Path2Models BMID000000141233, a genome-scale metabolic model of Azobacteroides pseudotrichonymphae genomovar. CFP2: 3 reactions and 3 genes.
The model assigns no subsystems; reactions are grouped by the KEGG pathway of their KEGG reaction, so a group may be only a fragment of its pathway. Arrows are two-way because the pipeline did not curate directions.

1. L-tyrosine:2-oxoglutarate aminotransferase, EC 2.6.1.1, 2.6.1.5, 2.6.1.57, 2.6.1.9
   2-oxoglutarate + L-tyrosine zwitterion <-> 3-(4-hydroxyphenyl)pyruvate + L-glutamate  (intracellular)
   Genes: CFPG_356 or CFPG_438 or CFPG_032

2. L-Tyrosine:oxygen oxidoreductase (deaminating), EC 1.4.3.2
   H(+) + H2O + dioxygen + L-tyrosine zwitterion <-> H(+) + NH4(+) + 3-(4-hydroxyphenyl)pyruvate + hydrogen peroxide  (intracellular)
   Genes: CFPG_032 or CFPG_356 or CFPG_438

3. L-tyrosine:pyruvate aminotransferase, EC 2.6.1.58
   pyruvate + L-tyrosine zwitterion <-> 3-(4-hydroxyphenyl)pyruvate + L-alanine zwitterion  (intracellular)
   Genes: CFPG_032 or CFPG_356 or CFPG_438

Genes: CFPG_356, CFPG_438, CFPG_032

Subsystem: Tyrosine metabolism